ELEG2014-04.16 (LewisLabUCSD/celegans_reconciliation): aerobic respiration
Organism: an organism or community that the file does not name
4 reactions and 55 genes.

- NADH [mitochondrion] + ubiquinone-9 [mitochondrion] + 5 H+ [mitochondrion] => NAD+ [mitochondrion] + ubiquinol-9 [mitochondrion] + 4 H+ [cytosol]. NADH dehydrogenase (ubiquinone 9) (EC 1.6.5.3), encoded by nuo-4 and Y53G8AL.2 and nduf-6 and Y63D3A.7 and T20H4.5 and C16A3.5 and Y56A3A.19 and nduf-2.2 and C18E9.4 and Y54F10AM.5 and B0491.5 and F16B4.6 and nduf-5 and Y71H2AM.4 and nuo-3 and lpd-5 and F59C6.5 and nuo-5 and W01A8.4 and ND6 and ND5 and ND4 and ND4L and ND3 and ND2 and ND1 and F53F4.10 and gas-1 and nduf-7 and C34B2.8 and nuo-1 and D2030.4 and F44G4.2 and Y94H6A.8 and C50B8.3 and C33A12.1.
- NADH [mitochondrion] + ubiquinone-8 [mitochondrion] + 5 H+ [mitochondrion] => NAD+ [mitochondrion] + ubiquinol-8 [mitochondrion] + 4 H+ [cytosol]. NADH dehydrogenase (ubiquinone 8) (EC 1.6.5.3), encoded by nuo-4 and Y53G8AL.2 and nduf-6 and Y63D3A.7 and T20H4.5 and C16A3.5 and Y56A3A.19 and nduf-2.2 and C18E9.4 and Y54F10AM.5 and B0491.5 and F16B4.6 and nduf-5 and Y71H2AM.4 and nuo-3 and lpd-5 and F59C6.5 and nuo-5 and W01A8.4 and ND6 and ND5 and ND4 and ND4L and ND3 and ND2 and ND1 and F53F4.10 and gas-1 and nduf-7 and C34B2.8 and nuo-1 and D2030.4 and F44G4.2 and Y94H6A.8 and C50B8.3 and C33A12.1.
- oxygen [mitochondrion] + 8 H+ [mitochondrion] + 4 a reduced cytochrome c [mitochondrion] => 2 H2O [mitochondrion] + 4 H+ [cytosol] + 4 an oxidized cytochrome c [mitochondrion]. Cytochrome-c oxidase (EC 1.9.3.1), encoded by Y71H2AM.5 and cco-2 and W09C5.8 and F29C4.2 and cco-1 and F26E4.6 and COX3 and COX2 and COX1 and tag-174.
- ubiquinol-9 [mitochondrion] + 2 H+ [mitochondrion] + 2 an oxidized cytochrome c [mitochondrion] => ubiquinone-9 [mitochondrion] + 4 H+ [cytosol] + 2 a reduced cytochrome c [mitochondrion]. RXN909_10_m (EC 1.10.2.2), encoded by F45H10.2 and T02H6.11 and ucr-2.2 and ucr-1 and cyc-1 and ctb-1 and isp-1 and T27E9.2 and R07E4.3.